Taurine and hypotaurine metabolism in an organism or community that the file does not name
Subsystem of SR_RA (itsamit/BovineGut), a genome-scale metabolic model of an organism or community that the file does not name. It holds 7 reactions and 10 genes.
The model file names no subsystems; reactions are grouped by the subsystem or pathway that their identifiers have in BiGG, VMH, KEGG or MetaCyc, so a group may be only a fragment of its pathway.

reaction | equation | compartment | EC | gene rule | PMID
rxn01231_c0sr: 3 Sulfo L alanine carboxy lyase taurine forming | L-Cysteate + H+ ⇌ CO2 + Taurine | c0sr | 4.1.1.-, 4.1.1.15, 4.1.1.29 | fig|6666666.1104745.peg.694 or fig|6666666.1104745.peg.1553 | -
rxn01233_c0sr: Taurine:2-oxoglutarate aminotransferase | 2-Oxoglutarate + Taurine ⇌ Sulfoacetaldehyde + L-Glutamate | c0sr | 2.6.1.55 | fig|6666666.1104745.peg.1816 | -
rxn01231_c0ra: 3 Sulfo L alanine carboxy lyase taurine forming | L-Cysteate + H+ ⇌ CO2 + Taurine | c0ra | 4.1.1.-, 4.1.1.15, 4.1.1.29 | fig|6666666.1104744.peg.2994 or fig|6666666.1104744.peg.1341 | -
rxn14301_c0ra: L-arginine:taurine amidinotransferase | L-Arginine + Taurine ⇌ Taurocyamine + Ornithine | c0ra | 2.1.4.1 | fig|6666666.1104744.peg.1749 | -
rxn01233_c0ra: Taurine:2-oxoglutarate aminotransferase | 2-Oxoglutarate + Taurine ⇌ Sulfoacetaldehyde + L-Glutamate | c0ra | 2.6.1.55 | fig|6666666.1104744.peg.462 or fig|6666666.1104744.peg.461 | -
rxn00225_c0ra: ATP:acetate phosphotransferase | ATP + Acetate ⇌ Acetylphosphate + ADP | c0ra | 2.7.2.1, 2.7.2.15 | fig|6666666.1104744.peg.1799 | -
rxn00173_c0ra: acetyl CoA phosphate acetyltransferase | Phosphate + Acetyl-CoA ⇌ CoA + Acetylphosphate | c0ra | 2.3.1.8 | fig|6666666.1104744.peg.299 | -

Genes: fig|6666666.1104745.peg.694, fig|6666666.1104745.peg.1553, fig|6666666.1104745.peg.1816, fig|6666666.1104744.peg.2994, fig|6666666.1104744.peg.1341, fig|6666666.1104744.peg.1799, fig|6666666.1104744.peg.1749, fig|6666666.1104744.peg.299, fig|6666666.1104744.peg.462, fig|6666666.1104744.peg.461